One subsystem of Published model STM_v1_0, a genome-scale metabolic model of Salmonella enterica subsp. enterica serovar Typhimurium str. LT2: 5 reactions and 5 genes.
The model file names no subsystems; reactions are grouped by the subsystem or pathway that their identifiers have in BiGG, VMH, KEGG or MetaCyc, so a group may be only a fragment of its pathway.

1. L,D-transpeptidase
   Braun lipoprotein + two-linked-disacharide-pentapeptide-murein-units-uncrosslinked-middle-of-chain -> D-Alanine + Braun lipoprotein conjugated with murein  (periplasm)
   Genes: ybiS or ycfS or ynhG

2. Glyceryl Transferase - murein
   Phosphatidylglycerol-dihexadecanoyl-n-C160 + Braun prolipoprotein -> 2-Acyl-sn-glycero-3-phosphoglycerol-n-C160 + Glyceryl Braun prolipoprotein  (cytosol)
   Genes: lgt

3. O-acyl Transferase - murein
   Glyceryl Braun prolipoprotein + phosphatidylethanolamine-dihexadecanoyl-n-C160 -> 2-Acyl-sn-glycero-3-phosphoethanolamine-n-C160 + Diglyceride Braun prolipoprotein  (cytosol)

4. lpp signal peptidase - murein
   Diglyceride Braun prolipoprotein [cytosol] + H2O [cytosol] -> Braun apolipoprotein [periplasm] + Braun lipoprotein signal peptide [periplasm]
   Genes: lspA

5. O-acyl Transferase - murein
   Glyceryl Braun prolipoprotein + Phosphatidylglycerol-dihexadecanoyl-n-C160 -> 2-Acyl-sn-glycero-3-phosphoglycerol-n-C160 + Diglyceride Braun prolipoprotein  (cytosol)

Subsystem: Murein lpp biosynthesis